akk_GCF_023516715.1 (Zhangjyfree/fast-mic-manuscript): thymine degradation
Organism: an organism or community that the file does not name
5 reactions and 1 gene.

reaction | equation | compartment | EC | gene rule | PMID
N-Carbamoyl-beta-alanine amidohydrolase | H2O + 2 H+ + 3-Ureidopropanoate → CO2 + NH3 + beta-Alanine | cytosol | 3.5.1.6 | NZ_JAMGSI010000001_1_1142 | -
3-Ureidoisobutyrate amidohydrolase | H2O + 2 H+ + 3-Ureidoisobutyrate → CO2 + NH3 + 3-Aminoisobutanoate | cytosol | 3.5.1.6 | NZ_JAMGSI010000001_1_1142 | -
alpha-fluoro-beta-ureidopropionic acid amidohydrolase | H2O + 2 H+ + 2-Fluoro-3-ureidopropionic acid → CO2 + NH3 + alpha-Fluoro-beta-alanine | cytosol | 3.5.1.6 | NZ_JAMGSI010000001_1_1142 | -
3-Ureidoisobutyrate amidohydrolase | H2O + 2 H+ + 3-Ureidoisobutyrate → CO2 + NH3 + D-3-Amino-isobutanoate | cytosol | 3.5.1.6 | NZ_JAMGSI010000001_1_1142 | -
3-Ureidoisobutyrate amidohydrolase | H2O + 2 H+ + 3-Ureidoisobutyrate → CO2 + NH3 + L-3-Amino-isobutyrate | cytosol | 3.5.1.6 | NZ_JAMGSI010000001_1_1142 | -